One subsystem of GCA_051201525.1 (dienerlab/2026_strain_course), a genome-scale metabolic model of an organism or community that the file does not name: 17 reactions and 7 genes.

1. (2R,3S)-3-methylmalate:NAD+ oxidoreductase, EC 1.1.1.85
   NAD + D-erythro-3-Methylmalate => CO2 + NADH + 2-Oxobutyrate  (cytosol)
   Genes: CP170812_1_821

2. (S)-2-Aceto-2-hydroxybutanoate pyruvate-lyase (carboxylating), EC 2.2.1.6
   2-Hydroxyethyl-ThPP + 2-Oxobutyrate <=> TPP + 2-Aceto-2-hydroxybutanoate  (cytosol)
   Genes: CP170812_1_1 or CP170812_1_749

3. pyruvate:thiamin diphosphate acetaldehydetransferase (decarboxylating), EC 2.2.1.6
   H+ + Pyruvate + TPP => CO2 + 2-Hydroxyethyl-ThPP  (cytosol)
   Genes: CP170812_1_1 or CP170812_1_749

4. 2-Acetolactate pyruvate-lyase (carboxylating), EC 2.2.1.6
   ALCTT + TPP <=> Pyruvate + 2-Hydroxyethyl-ThPP  (cytosol)
   Genes: CP170812_1_1 or CP170812_1_749

5. pyruvate:pyruvate acetaldehydetransferase (decarboxylating), EC 2.2.1.6
   H+ + 2 Pyruvate => CO2 + ALCTT  (cytosol)
   Genes: CP170812_1_1 or CP170812_1_749

6. pyruvate:2-oxobutanoate acetaldehydetransferase (decarboxylating), EC 2.2.1.6
   H+ + Pyruvate + 2-Oxobutyrate => CO2 + 2-Aceto-2-hydroxybutanoate  (cytosol)
   Genes: CP170812_1_1 or CP170812_1_749

7. ketol-acid reductoisomerase (2-Acetolactate), EC 1.1.1.86
   H+ + NADPH + 2-Aceto-2-hydroxybutanoate <=> NADP + 2,3-Dihydroxy-3-methylvalerate  (cytosol)
   Genes: CP170812_1_751

8. (R)-2,3-Dihydroxy-3-methylpentanoate hydro-lyase, EC 4.2.1.9
   2,3-Dihydroxy-3-methylvalerate => H2O + 3MOP  (cytosol)
   Genes: CP170812_1_752

9. L-Isoleucine:2-oxoglutarate aminotransferase, EC 2.6.1.42
   2-Oxoglutarate + L-Isoleucine <=> L-Glutamate + 3MOP  (cytosol)
   Genes: CP170812_1_192

10. L-Leucine:2-oxoglutarate aminotransferase, EC 2.6.1.42
   2-Oxoglutarate + L-Leucine <=> L-Glutamate + 4MOP  (cytosol)
   Genes: CP170812_1_192

11. L-Valine:2-oxoglutarate aminotransferase, EC 2.6.1.42
   2-Oxoglutarate + L-Valine <=> L-Glutamate + 3-Methyl-2-oxobutanoate  (cytosol)
   Genes: CP170812_1_192

12. dihydroxy-acid dehydratase (2,3-dihydroxy-3-methylpentanoate), EC 4.2.1.9
   2,3-Dihydroxy-3-methylvalerate => H2O + (R)-2-Oxo-3-methylpentanoate  (cytosol)
   Genes: CP170812_1_752

13. pyruvate:pyruvate acetaldehydetransferase (decarboxylating), EC 2.2.1.6
   H+ + 2 Pyruvate => CO2 + (2S)-2-hydroxy-2-methyl-3-oxobutanoate  (cytosol)
   Genes: CP170812_1_1 or CP170812_1_749

14. (S)-2-Acetolactate pyruvate-lyase (carboxylating), EC 2.2.1.6
   TPP + (2S)-2-hydroxy-2-methyl-3-oxobutanoate <=> Pyruvate + 2-Hydroxyethyl-ThPP  (cytosol)
   Genes: CP170812_1_1 or CP170812_1_749

15. 2,3-Dihydroxy-3-methylbutanoate hydro-lyase, EC 4.2.1.9
   2,3-Dihydroxy-isovalerate => H2O + 3-Methyl-2-oxobutanoate  (cytosol)
   Genes: CP170812_1_752

16. (R)-2-Methylmalate hydro-lyase, EC 4.2.1.35
   D-Citramalate <=> H2O + Citraconate  (cytosol)
   Genes: CP170812_1_819

17. (R)-2,3-Dihydroxy-3-methylbutanoate hydro-lyase, EC 4.2.1.9
   (2R)-2,3-dihydroxy-3-methylbutanoate => H2O + 3-Methyl-2-oxobutanoate  (cytosol)
   Genes: CP170812_1_752

Genes: CP170812_1_1, CP170812_1_749, CP170812_1_821, CP170812_1_192, CP170812_1_752, CP170812_1_819, CP170812_1_751

Subsystem: L-isoleucine biosynthesis II